Exchange and demand reactions in an organism or community that the file does not name
Subsystem of lane122s000525_bin.1.p (franciscozorrilla/soil_auxo), a genome-scale metabolic model of an organism or community that the file does not name. It holds 187 reactions.

Boundary reactions, cytosol, leaves the system: 2-Octaprenyl-6-hydroxyphenol; Molybdate.
Boundary reactions, extracellular space, both ways: 2,5-diketo-D-gluconate; 2 Hydroxymethyl phenol; 4-Hydroxy-benzyl alcohol; 4-Hydroxyphenylacetate; Trans 4 Hydroxy L proline; 5-Dehydro-D-gluconate; 5-Methylcytosine; 6-Phospho-D-gluconate; L-alanine-D-glutamate-meso-2,6-diaminoheptanedioate; Alpha L Arabinan; 3 hydroxy cis myristol 7 en; L Arabinitol; L Arabinitol; Acetaldehyde; N-Acetyl-D-glucosamine; R Acetoin; Adenine; Adenosine; Agmatine; 2-Oxoglutarate; D-Alanine; L-Alanine; D-Alanyl-D-alanine; L-Arabinose; Arbutin; L-Arginine; L-Asparagine; L-Aspartate; Biotin; Butanesulfonate; Benzoate; Benzaldehyde; Calcium; Cellulose (n=4 repeating units); Cellobiose; Cys Gly; Methanethiol; Choline; Chorismate; Citrate; Chloride; CO2; Co2+; Creatine cytosol; Cytosine; Copper; Cu+; L-Cysteine; Deoxyadenosine; Decanoate (n-C10:0); Deoxyribose; 1-deoxy-D-xylulose; Enterochelin; Ethanolamine; Ethanesulfonate; Ethanol; Flavin adenine dinucleotide oxidized; Fe2+; Iron (Fe3+); Ferrypyoverdine P putida KT2440 specific; Fe-enterobactin; Formate; N-Formimidoyl-L-glutamate; D-Fructose; L-fuculose; Fumarate; Sn-Glycero-3-phosphocholine; Sn-Glycero-3-phosphoethanolamine; Glycerophosphoglycerol; Sn-Glycero-3-phospho-1-inositol; Glycerophosphoserine; D-Galactose; D-Galactarate; D-Galactonate; D-Galacturonate; D-Glucosamine; D-Glucose; Glucomannan (n=4 repeat units, glc beta-1,4 man); D Gluconate; D-Gluconate; D-Glucuronate; L-Glutamine; L-Glutamate; Beta-1,3/1,4-glucan (Barley, n=4, Glc beta1->3,4 Glc); Beta-1,3/1,4-glucan (Barley, n=6, Glc beta1->3,4 Glc); Glycine betaine; Glycerol 3-phosphate; (R)-Glycerate; Glycerol; Guanosine; Guanine; H2O; Hydrogen sulfide; H+; Hexanesulfonate; L-Histidine; L-Homoserine; Hydroquinone; Hexanoate (n-C6:0); Hypoxanthine; L-Idonate; L-Isoleucine; Myo-Inositol; Inosine; Isethionic acid; Potassium; L-Lactate; Lactose; L-Leucine; Laminaribiose; L-Lysine; Alpha Methyl D glucoside; L-Malate; Maltose; Maltohexaose; Maltotriose; Maltotetraose; D-Mannose; Beta Methylglucoside; Melibiose; Methanol; D-Methionine; L-Methionine; Magnesium; Manganese; D-Mannitol 1-phosphate; D-Mannitol; Molybdate; Methanesulfonate; Nicotinate; Nicotinamide; Ammonium; Nitrate; Nitric oxide; O2; Octadecenoate (n-C18:1); Octanoate (n-C8:0); Ornithine; Oxalate; L-Phenylalanine; Phosphate; (R)-Pantothenate; Propionate (n-C3:0); Propanoyl phosphate; L-Proline; L-Prolinylglycine; Pentanoate; Putrescine; Pyridoxine; Pyoverdine P putida specific.
Boundary reactions, extracellular space, both ways: Quinate; Raffinose; D-Ribose; Riboflavin C17H20N4O6; L-Rhamnose; Sulfur; Salicylate; Salmochelin-S4; Salmochelin-S4-Fe-III; Salicin; D-Sorbitol; Shikimate; Sulfite; Sulfate; Spermidine; Succinate; Sucrose; Sulfoacetate; Taurine; Tagatose; Thiamin; L-Threonine; Toluene; Alpha,alpha'-Trehalose 6-phosphate; Trehalose; L-Tryptophan; L-Tyrosine; Undecaprenyl phosphate; L-Valine; Xanthosine; Xylotriose; D-Xylose; Xylan (4 backbone units, 1 glcur side chain); Xylobiose; Zinc.